1403338.3 (emmamglass/Bacterial_Pathogens_GENRE_Database): beta-Alanine metabolism
Organism: Porphyromonas gingivalis A7A1-28
3 reactions and 3 genes.
The model file names no subsystems; reactions are grouped by the subsystem or pathway that their identifiers have in BiGG, VMH, KEGG or MetaCyc, so a group may be only a fragment of its pathway.
The model names genes by KEGG entries, such as pgi:PG_1114. These are probably homologs, not this organism's own genes.

1. L-Aspartate 1-Carboxy-Lyase (Beta-Alanine-Forming), EC 4.1.1.11, 4.1.1.15
   L-Aspartate + H+ → beta-Alanine + CO2  (cytosol)
   Genes: pgi:PG_1114

2. Pantoate:Beta-Alanine Ligase (Amp-Forming), EC 6.3.2.1
   ATP + beta-Alanine + Pantoate → PAN + PPi + AMP + 2 H+  (cytosol)
   Genes: pgn:PGN_1492

3. Propanoyl-Coa:(Acceptor) 2,3-Oxidoreductase, EC 1.3.99.3
   Acrylyl-CoA + FADH2 → Propionyl-CoA + FAD  (cytosol)
   Genes: lbj:LBJ_1648

Genes: pgi:PG_1114, pgn:PGN_1492, lbj:LBJ_1648